Tetrahydrobiopterin metabolism in Lactobacillus paracasei M36
Subsystem of AGORA2 Lactobacillus paracasei M36, a genome-scale metabolic model of Lactobacillus paracasei M36, version 2.01. It holds 3 reactions and 2 genes.
Reactions are grouped by the subsystem they have in other AGORA2 strains.

- 6,7-dihydrobiopterin + H+ + NADH => NAD+ + 5,6,7,8-tetrahydrobiopterin in the cytoplasm. 6, 7-Dihydropteridine Reductase (EC 1.5.1.34), encoded by LCAM36_RS06660 or WP_003584403.1.
- GTP + H2O => 7,8-dihydroneopterin 3-triphosphate(4-) + Formate + H+ in the cytoplasm. GTP Cyclohydrolase I (EC 3.5.4.16), no gene assigned.
- 6,7-dihydrobiopterin + H+ + NADPH => NADP+ + 5,6,7,8-tetrahydrobiopterin in the cytoplasm. NADPH:6, 7-Dihydropteridine Oxidoreductase Ec:1.5.1.34, encoded by WP_003584403.1 or LCAM36_RS06660.

Genes: LCAM36_RS06660, WP_003584403.1